CoA synthesis in Carnobacterium maltaromaticum
Subsystem of Carnobacterium_maltaromaticum_A35_bc79_testmultiplegenomes (TheMEMOLab/SalmonMicrobialGenomeAtlas_SMGA), a genome-scale metabolic model of Carnobacterium maltaromaticum. It holds 8 reactions and 7 genes.

1. acyl-carrier protein synthase, EC 2.7.8.7
   apoprotein + Coenzyme A → acyl carrier protein + proton + adenosine 3,5-bismonophosphate(4-)  (cytosol)
   Genes: Carnobacterium_maltaromaticum_A35_bc79__testmultiplegenomes.RAST.CDS.737

2. Pantothenate Kinase, EC 2.7.1.33
   ATP + (R)-Pantothenate → D-4-Phosphopantothenate + ADP + proton  (cytosol)
   Genes: Carnobacterium_maltaromaticum_A35_bc79__testmultiplegenomes.RAST.CDS.3377 or Carnobacterium_maltaromaticum_A35_bc79__testmultiplegenomes.RAST.CDS.3378

3. Phosphopantothenate-Cysteine Ligase, EC 6.3.2, 6.3.2.5
   D-4-Phosphopantothenate + ATP + L-cysteine → N-((R)-4-Phosphopantothenoyl)-L-cysteine + AMP + proton + Diphosphate  (cytosol)
   Genes: Carnobacterium_maltaromaticum_A35_bc79__testmultiplegenomes.RAST.CDS.1735 or Carnobacterium_maltaromaticum_A35_bc79__testmultiplegenomes.RAST.CDS.1734

4. Phosphopantothenoylcysteine Decarboxylase, EC 4.1.1.36
   N-((R)-4-Phosphopantothenoyl)-L-cysteine + proton → Carbon dioxide + Pantetheine 4-phosphate  (cytosol)
   Genes: Carnobacterium_maltaromaticum_A35_bc79__testmultiplegenomes.RAST.CDS.1735 or Carnobacterium_maltaromaticum_A35_bc79__testmultiplegenomes.RAST.CDS.1734

5. Phosphopantetheine Adenylyltransferase (Ec 2.7.7.3)
   ATP + proton + Pantetheine 4-phosphate → Dephospho-CoA + Diphosphate  (cytosol)
   Genes: Carnobacterium_maltaromaticum_A35_bc79__testmultiplegenomes.RAST.CDS.1649

6. Dephospho Coenzyme A Kinase, EC 2.7.1.24
   ATP + Dephospho-CoA → ADP + Coenzyme A + proton  (cytosol)
   Genes: Carnobacterium_maltaromaticum_A35_bc79__testmultiplegenomes.RAST.CDS.1368

7. ATP:Pantothenate 4-Phosphotransferase
   ATP + pantetheine ⇌ ADP + proton + Pantetheine 4-phosphate  (cytosol)
   Genes: Carnobacterium_maltaromaticum_A35_bc79__testmultiplegenomes.RAST.CDS.3378 or Carnobacterium_maltaromaticum_A35_bc79__testmultiplegenomes.RAST.CDS.3377

8. (R)-4-Phosphopantothenate:L-Cysteine Ligase Ec:6.3.2.5
   D-4-Phosphopantothenate + CTP + L-cysteine → N-((R)-4-Phosphopantothenoyl)-L-cysteine + CMP + proton + Diphosphate  (cytosol)
   Genes: Carnobacterium_maltaromaticum_A35_bc79__testmultiplegenomes.RAST.CDS.1735 or Carnobacterium_maltaromaticum_A35_bc79__testmultiplegenomes.RAST.CDS.1734